Cardiolipin Biosynthesis CL(15:0/19:0/24:0/a-25:0) (SMP0300102)

Organism: Mus musculus
Category: Metabolite Pathway / Metabolic

Description
Cardiolipin (CL) is an important component of the inner mitochondrial membrane where it constitutes about 20% of the total lipid composition. It is essential for the optimal function of numerous enzymes that are involved in mitochondrial energy metabolism (Wikipedia). Cardiolipin biosynthesis occurs mainly in the mitochondria, but there also exists an alternative synthesis route for CDP-diacylglycerol that takes place in the endoplasmic reticulum. This second route may supplement this pathway. All membrane-localized enzymes are coloured dark green in the image. First, dihydroxyacetone phosphate (or glycerone phosphate) from glycolysis is used by the cytosolic enzyme glycerol-3-phosphate dehydrogenase [NAD(+)] to synthesize sn-glycerol 3-phosphate. Second, the mitochondrial outer membrane enzyme glycerol-3-phosphate acyltransferase esterifies an acyl-group to the sn-1 position of sn-glycerol 3-phosphate to form 1-acyl-sn-glycerol 3-phosphate (lysophosphatidic acid or LPA). Third, the enzyme 1-acyl-sn-glycerol-3-phosphate acyltransferase converts LPA into phosphatidic acid (PA or 1,2-diacyl-sn-glycerol 3-phosphate) by esterifying an acyl-group to the sn-2 position of the glycerol backbone. PA is then transferred to the inner mitochondrial membrane to continue cardiolipin synthesis. Fourth, magnesium-dependent phosphatidate cytidylyltransferase catalyzes the conversion of PA into CDP-diacylglycerol. Fifth, CDP-diacylglycerol--glycerol-3-phosphate 3-phosphatidyltransferase synthesizes phosphatidylglycerophosphate (PGP). Sixth, phosphatidylglycerophosphatase and protein-tyrosine phosphatase dephosphorylates PGP to form phosphatidylglycerol (PG). Last, cardiolipin synthase catalyzes the synthesis of cardiolipin by transferring a phosphatidyl group from a second CDP-diacylglycerol to PG. It requires a divalent metal cation cofactor.

Reactions among these elements
1. Dihydroxyacetone phosphate + NADH => Glycerol 3-phosphate + NAD; catalyst: Glycerol-3-phosphate dehydrogenase [NAD(+)], cytoplasmic (Gpd1)
2. CDP-DG(15:0/15:0) + Glycerol 3-phosphate => PGP(15:0/15:0) + Cytidine monophosphate; catalyst: CDP-diacylglycerol--glycerol-3-phosphate 3-phosphatidyltransferase, mitochondrial

Proteins
Glycerol-3-phosphate dehydrogenase [NAD(+)], cytoplasmic (Gpd1, P13707); Glycerol-3-phosphate dehydrogenase [NAD(+)], cytoplasmic (Gpd1, Q5DTS5); 1-Acyl-sn-glycerol-3-phosphate acyltransferase epsilon (Agpat5, Q9D1E8); 1-acyl-sn-glycerol-3-phosphate acyltransferase epsilon (Agpat5, Q8CGN6); Phosphatidate cytidylyltransferase 2 (Cds2, Q99L43); Phosphatidate cytidylyltransferase 2 (Cds2, Q6NSU1); CDP-diacylglycerol--glycerol-3-phosphate 3-phosphatidyltransferase, mitochondrial (Pgs1, Q8BHF7); CDP-diacylglycerol--glycerol-3-phosphate 3-phosphatidyltransferase, mitochondrial (Pgs1, Q8R4R7); Phosphatidylglycerophosphatase and protein-tyrosine phosphatase 1 (Ptpmt1, Q66GT5); Phosphatidylglycerophosphatase and protein-tyrosine phosphatase 1 (Ptpmt1, Q9D622); Glycerol-3-phosphate acyltransferase; Cardiolipin synthase

Genes in the diagram
Gpam, Crls1

Metabolites
CDP-DG(15:0/15:0); Coenzyme A; Cytidine monophosphate; Cytidine triphosphate; Dihydroxyacetone phosphate; Glycerol 3-phosphate; Hydrogen Ion; LysoPA(15:0/0:0); NAD; NADH; Oleoyl-CoA; PA(15:0/15:0); PG(16:0/16:0); PGP(15:0/15:0); Phosphate; Pyrophosphate; Tetradecanoyl-CoA ; Water

References
PMID 3027100, PMID 3755721, PMID 3015943, PMID 1721057, PMID 16682971, PMID 16141072